# Other glycan degradation - Burkholderia pseudomallei BPC006
KEGG pathway bpq00511
Organism: Burkholderia pseudomallei BPC006 (Prokaryotes > Bacteria > Betaproteobacteria > Burkholderia)
The steps and any description are KEGG's general ones. This genome's genes are matched to them by orthology.
Only part of this genome's gene assignments is listed here.
Class: Metabolism > Glycan biosynthesis and metabolism

## Genes
  BPC006_I0547: glucosyl hydrolase family protein [K12373; EC 3.2.1.52]
